Transport in an organism or community that the file does not name
Subsystem of AAA278I18 (celawson87/reverseEcology), a genome-scale metabolic model of an organism or community that the file does not name. It holds 45 reactions and 46 genes.
The model file names no subsystems; reactions are grouped by the subsystem or pathway that their identifiers have in BiGG, VMH, KEGG or MetaCyc, so a group may be only a fragment of its pathway.

- met-L-ala-L [extracellular] + H2O [cytosol] + ATP [cytosol] -> met-L-ala-L [cytosol] + ADP [cytosol] + Phosphate [cytosol] + H+ [cytosol]. Dipeptide transport via ABC system (met-ala) (EC 3.A.1.5.-), encoded by AAA278I18_CDS_1889 or AAA278I18_CDS_1887 or AAA278I18_CDS_1890.
- ATP [cytosol] + L-Valine [extracellular] + H2O [cytosol] -> ADP [cytosol] + L-Valine [cytosol] + Phosphate [cytosol] + H+ [cytosol]. L-Valine-ABC transport (EC 3.6.3.22), encoded by AAA278I18_CDS_1133 or AAA278I18_CDS_1131 or AAA278I18_CDS_1129 or AAA278I18_CDS_1132 or AAA278I18_CDS_1130.
- ATP [cytosol] + Ala-Leu [extracellular] + H2O [cytosol] -> ADP [cytosol] + Phosphate [cytosol] + H+ [cytosol] + Ala-Leu [cytosol]. Dipeptide transport via ABC system (ala-leu) (EC 3.6.3.23, 3.A.1.5.-), encoded by AAA278I18_CDS_1889 or AAA278I18_CDS_1887 or AAA278I18_CDS_1890.
- ATP [cytosol] + Thyminose [extracellular] + H2O [cytosol] -> Thyminose [cytosol] + Phosphate [cytosol] + H+ [cytosol] + ADP [cytosol]. Deoxyribose transport via ABC system (EC 3.6.3.17), encoded by unknown gene and AAA278I18_CDS_1243 and AAA278I18_CDS_1244 and AAA278I18_CDS_1440.
- ATP [cytosol] + Gly-Cys [extracellular] + H2O [cytosol] -> ADP [cytosol] + Phosphate [cytosol] + Gly-Cys [cytosol]. Gly-Cys ABC transporters (EC 3.A.1.5.-), encoded by AAA278I18_CDS_1889 or AAA278I18_CDS_1887 or AAA278I18_CDS_1890.
- NADH [cytosol] + NADP [cytosol] + 2 H+ [extracellular] <-> NAD [cytosol] + NADPH [cytosol] + 2 H+ [cytosol]. NAD(P) transhydrogenase (EC 1.6.1.1), encoded by AAA278I18_CDS_1193 and (AAA278I18_CDS_1192 or AAA278I18_CDS_1191).
- ATP [cytosol] + Phosphate [extracellular] + H2O [cytosol] <-> 2 Phosphate [cytosol] + H+ [cytosol] + ADP [cytosol]. Orthophosphate-ABC transport (EC 3.6.3.27, 3.A.1.7.-, 7.3.2.1), encoded by (AAA278I18_CDS_1846 or AAA278I18_CDS_1847) and AAA278I18_CDS_1849 and AAA278I18_CDS_1848 and AAA278I18_CDS_1845.
- ATP [cytosol] + Gly-Tyr [extracellular] + H2O [cytosol] -> Phosphate [cytosol] + Gly-Tyr [cytosol] + ADP [cytosol]. Gly-Try ABC transporters (EC 3.A.1.5.-), encoded by AAA278I18_CDS_1889 or AAA278I18_CDS_1887 or AAA278I18_CDS_1890.
- Ubiquinone-8 [cytosol] + NADH [cytosol] + 4.5 H+ [cytosol] <-> NAD [cytosol] + Ubiquinol-8 [cytosol] + 3.5 H+ [extracellular]. NADH dehydrogenase (ubiquinone-8 & 3.5 protons) (EC 1.6.5.3), encoded by AAA278I18_CDS_1695 and AAA278I18_CDS_1696 and AAA278I18_CDS_1694 and AAA278I18_CDS_1825 and AAA278I18_CDS_1689 and AAA278I18_CDS_1692 and AAA278I18_CDS_1686 and AAA278I18_CDS_1693 and (AAA278I18_CDS_726 or AAA278I18_CDS_1824) and AAA278I18_CDS_1690 and AAA278I18_CDS_1691 and AAA278I18_CDS_1687 and AAA278I18_CDS_1685 and AAA278I18_CDS_1688.
- ATP [cytosol] + Spermidine [extracellular] + H2O [cytosol] -> ADP [cytosol] + Phosphate [cytosol] + H+ [cytosol] + Spermidine [cytosol]. Spermidine-ABC transport (EC 3.6.3.31), encoded by unknown gene and AAA278I18_CDS_1001 and AAA278I18_CDS_1002 and unknown genes and AAA278I18_CDS_1003.
- H+ [extracellular] + K+ [cytosol] <-> H+ [cytosol] + K+ [extracellular]. potassium transport out via proton antiport (EC 2.A.37.-.-), encoded by AAA278I18_CDS_1312 or AAA278I18_CDS_1311.
- ATP [cytosol] + Cys-Gly [extracellular] + H2O [cytosol] -> Cys-Gly [cytosol] + ADP [cytosol] + Phosphate [cytosol] + H+ [cytosol]. Dipeptide transport via ABC system (cgly) (EC 3.6.3.23, 3.A.1.5.-), encoded by AAA278I18_CDS_1889 or AAA278I18_CDS_1887 or AAA278I18_CDS_1890.
- ATP [cytosol] + ala-L-glu-L [extracellular] + H2O [cytosol] -> Phosphate [cytosol] + ADP [cytosol] + ala-L-glu-L [cytosol] + H+ [cytosol]. Dipeptide transport via ABC system (ala-glu) (EC 3.A.1.5.-), encoded by AAA278I18_CDS_1889 or AAA278I18_CDS_1887 or AAA278I18_CDS_1890.
- ATP [cytosol] + H2O [cytosol] + gly-asp-L [extracellular] -> ADP [cytosol] + Phosphate [cytosol] + H+ [cytosol] + gly-asp-L [cytosol]. Dipeptide transport via ABC system (gly-asp) (EC 3.6.3.23), encoded by AAA278I18_CDS_1889 or AAA278I18_CDS_1887 or AAA278I18_CDS_1890.
- 2 Cytochrome c2+ [cytosol] + 0.5 O2 [cytosol] + 6 H+ [cytosol] <-> 2 Cytochrome c3+ [cytosol] + 4 H+ [extracellular] + H2O [cytosol]. cytochrome-c oxidase (H+/e- = 2) (EC 1.9.3.1), encoded by unknown genes and AAA278I18_CDS_1512 and unknown gene.
- ATP [cytosol] + Ala-His [extracellular] + H2O [cytosol] -> ADP [cytosol] + Ala-His [cytosol] + Phosphate [cytosol] + H+ [cytosol]. Dipeptide transport via ABC system (ala-his) (EC 3.6.3.23, 3.A.1.5.-), encoded by AAA278I18_CDS_1889 or AAA278I18_CDS_1887 or AAA278I18_CDS_1890.
- ATP [cytosol] + H2O [cytosol] + Gly-Leu [extracellular] -> ADP [cytosol] + Phosphate [cytosol] + Gly-Leu [cytosol]. Gly-Leu ABC transporters (EC 3.A.1.5.-), encoded by AAA278I18_CDS_1889 or AAA278I18_CDS_1887 or AAA278I18_CDS_1890.
- ATP [cytosol] + ala-L-asp-L [extracellular] + H2O [cytosol] -> ADP [cytosol] + ala-L-asp-L [cytosol] + Phosphate [cytosol] + H+ [cytosol]. Dipeptide transport via ABC system (ala-asp) (EC 3.6.3.23, 3.A.1.5.-), encoded by AAA278I18_CDS_1889 or AAA278I18_CDS_1887 or AAA278I18_CDS_1890.
- ATP [cytosol] + Ala-Gln [extracellular] + H2O [cytosol] -> Ala-Gln [cytosol] + Phosphate [cytosol] + H+ [cytosol] + ADP [cytosol]. Dipeptide transport via ABC system (ala-gln) (EC 3.6.3.23, 3.A.1.5.-), encoded by AAA278I18_CDS_1889 or AAA278I18_CDS_1887 or AAA278I18_CDS_1890.
- ATP [cytosol] + L-Isoleucine [extracellular] + H2O [cytosol] -> Phosphate [cytosol] + ADP [cytosol] + H+ [cytosol] + L-Isoleucine [cytosol]. L-Isoleucine-ABC transport (EC 3.6.3.22), encoded by AAA278I18_CDS_1133 or AAA278I18_CDS_1131 or AAA278I18_CDS_1129 or AAA278I18_CDS_1130 or AAA278I18_CDS_1132.
- NH3 [extracellular] <-> NH3 [cytosol]. Ammonia transport via diffusion, encoded by AAA278I18_CDS_1564.
- ATP [cytosol] + L-Leucine [extracellular] + H2O [cytosol] -> ADP [cytosol] + Phosphate [cytosol] + H+ [cytosol] + L-Leucine [cytosol]. L-Leucine-ABC transport (EC 3.6.3.22), encoded by AAA278I18_CDS_1133 or AAA278I18_CDS_1131 or AAA278I18_CDS_1129 or AAA278I18_CDS_1130 or AAA278I18_CDS_1132.
- H+ [extracellular] + HYXN [extracellular] <-> HYXN [cytosol] + H+ [cytosol]. Hypoxanthine ion-coupled transport, encoded by AAA278I18_CDS_1097.
- ATP [cytosol] + gly-glu-L [extracellular] + H2O [cytosol] -> Phosphate [cytosol] + ADP [cytosol] + gly-glu-L [cytosol] + H+ [cytosol]. Dipeptide transport via ABC system (gly-glu), encoded by AAA278I18_CDS_1889 or AAA278I18_CDS_1887 or AAA278I18_CDS_1890.
- K+ [extracellular] <-> K+ [cytosol]. Potassium uptake (EC 1.A.1.-.-), encoded by AAA278I18_CDS_1798.
- ATP [cytosol] + Gly-Gln [extracellular] + H2O [cytosol] -> ADP [cytosol] + Phosphate [cytosol] + H+ [cytosol] + Gly-Gln [cytosol]. Dipeptide transport via ABC system (gly-gln) (EC 3.6.3.23, 3.A.1.5.-), encoded by AAA278I18_CDS_1889 or AAA278I18_CDS_1887 or AAA278I18_CDS_1890.
- gly-asn-L [extracellular] + H2O [cytosol] + ATP [cytosol] -> gly-asn-L [cytosol] + ADP [cytosol] + Phosphate [cytosol] + H+ [cytosol]. Dipeptide transport via ABC system (gly-asn) (EC 3.A.1.5.-), encoded by AAA278I18_CDS_1889 or AAA278I18_CDS_1887 or AAA278I18_CDS_1890.
- ATP [cytosol] + Cd2+ [cytosol] + H2O [cytosol] -> Phosphate [cytosol] + ADP [cytosol] + H+ [cytosol] + Cd2+ [extracellular]. cadmium transport out via ABC system (EC 3.6.3.3, 3.6.3.46, 3.A.3.-.-), encoded by AAA278I18_CDS_1622.
- H+ [extracellular] + Cytosine [extracellular] <-> H+ [cytosol] + Cytosine [cytosol]. cytosine transport in via proton symport, encoded by AAA278I18_CDS_1503.
- Ni2+ [extracellular] + H2O [cytosol] + ATP [cytosol] -> ADP [cytosol] + Ni2+ [cytosol] + Phosphate [cytosol] + H+ [cytosol]. Nickel-ABC transport (EC 3.6.3.24, 7.2.2.i), encoded by AAA278I18_CDS_1338.
- ATP [cytosol] + Hg2+ [cytosol] + H2O [cytosol] -> ADP [cytosol] + Phosphate [cytosol] + H+ [cytosol] + Hg2+ [extracellular]. Mercury (Hg+2) ABC transporter, encoded by AAA278I18_CDS_1622.
- ATP [cytosol] + L-alanylglycine [extracellular] + H2O [cytosol] -> Phosphate [cytosol] + H+ [cytosol] + ADP [cytosol] + L-alanylglycine [cytosol]. Dipeptide transport via ABC system (ala-gly) (EC 3.6.3.23, 3.A.1.5.-), encoded by AAA278I18_CDS_1889 or AAA278I18_CDS_1887 or AAA278I18_CDS_1890.
- H+ [extracellular] + Thiamin [extracellular] <-> H+ [cytosol] + Thiamin [cytosol]. Thiamine transport in via proton symport, encoded by AAA278I18_CDS_1503.
- ATP [cytosol] + Gly-Met [extracellular] + H2O [cytosol] -> Gly-Met [cytosol] + ADP [cytosol] + Phosphate [cytosol] + H+ [cytosol]. Dipeptide transport via ABC system (gly-met) (EC 3.6.3.23, 3.A.1.5.-), encoded by AAA278I18_CDS_1889 or AAA278I18_CDS_1887 or AAA278I18_CDS_1890.
- H+ [extracellular] + Uracil [extracellular] <-> H+ [cytosol] + Uracil [cytosol]. Uracil ion-coupled transport (EC 2.A.40.-.-), encoded by AAA278I18_CDS_1503.
- Pb [cytosol] + ATP [cytosol] + H2O [cytosol] -> ADP [cytosol] + Phosphate [cytosol] + H+ [cytosol] + Pb [extracellular]. Lead (Pb+2) ABC transporter, encoded by AAA278I18_CDS_1622.
- ATP [cytosol] + H2O [cytosol] + Gly-Phe [extracellular] -> ADP [cytosol] + Gly-Phe [cytosol] + Phosphate [cytosol]. Gly-Phe ABC transporters (EC 3.A.1.5.-), encoded by AAA278I18_CDS_1889 or AAA278I18_CDS_1887 or AAA278I18_CDS_1890.
- ATP [cytosol] + H2O [cytosol] + Putrescine [extracellular] -> ADP [cytosol] + Putrescine [cytosol] + Phosphate [cytosol] + H+ [cytosol]. Putrescine-ABC transport (EC 3.6.3.31), encoded by unknown gene and AAA278I18_CDS_1001 and AAA278I18_CDS_1002 and unknown genes and AAA278I18_CDS_1003.
- ATP [cytosol] + ala-L-Thr-L [extracellular] + H2O [cytosol] -> ADP [cytosol] + ala-L-Thr-L [cytosol] + Phosphate [cytosol] + H+ [cytosol]. Dipeptide transport via ABC system (ala-thr) (EC 3.A.1.5.-), encoded by AAA278I18_CDS_1889 or AAA278I18_CDS_1887 or AAA278I18_CDS_1890.
- ATP [cytosol] + H2O [cytosol] + gly-pro-L [extracellular] -> ADP [cytosol] + Phosphate [cytosol] + H+ [cytosol] + gly-pro-L [cytosol]. Dipeptide transport via ABC system (gly-pro-L) (EC 3.A.1.5.-), encoded by AAA278I18_CDS_1889 or AAA278I18_CDS_1887 or AAA278I18_CDS_1890.
- H+ [extracellular] + Allantoin [extracellular] <-> Allantoin [cytosol] + H+ [cytosol]. allantoin transport in via proton symport, encoded by AAA278I18_CDS_1503.
- D-Ribose [extracellular] + H2O [cytosol] + ATP [cytosol] -> ADP [cytosol] + D-Ribose [cytosol] + Phosphate [cytosol] + H+ [cytosol]. D-Ribose ABC transport (EC 3.6.3.17), encoded by unknown gene and AAA278I18_CDS_1243 and AAA278I18_CDS_1244 and AAA278I18_CDS_1440.
- D-Ribose [cytosol] + H2O [cytosol] + ATP [cytosol] -> D-Ribose [extracellular] + ADP [cytosol] + Phosphate [cytosol] + H+ [cytosol]. D-ribose transport out via ABC system (EC 3.A.1.2.-), encoded by unknown gene and AAA278I18_CDS_1243 and AAA278I18_CDS_1244 and AAA278I18_CDS_1440.
- Cu2+ [extracellular] + ATP [cytosol] + H2O [cytosol] -> ADP [cytosol] + Phosphate [cytosol] + H+ [cytosol] + Cu2+ [cytosol]. Copper transport via ABC system, encoded by AAA278I18_CDS_1622.
- ATP [cytosol] + Cu2+ [cytosol] + H2O [cytosol] -> Cu2+ [extracellular] + ADP [cytosol] + Phosphate [cytosol] + H+ [cytosol]. Copper export via ATPase (EC 3.6.3.-, 3.6.3.4, 3.A.3.-.-), encoded by AAA278I18_CDS_1622.